# Cardiolipin Biosynthesis CL(i-12:0/i-14:0/16:0/23:0) (SMP0500744)

Organism: Mus musculus
Category: Metabolite Pathway / Metabolic

## Description
Cardiolipin (CL) is an important component of the inner mitochondrial membrane where it constitutes about 20% of the total lipid composition. It is essential for the optimal function of numerous enzymes that are involved in mitochondrial energy metabolism (Wikipedia). Cardiolipin biosynthesis occurs mainly in the mitochondria, but there also exists an alternative synthesis route for CDP-diacylglycerol that takes place in the endoplasmic reticulum. This second route may supplement this pathway. All membrane-localized enzymes are coloured dark green in the image. First, dihydroxyacetone phosphate (or glycerone phosphate) from glycolysis is used by the cytosolic enzyme glycerol-3-phosphate dehydrogenase [NAD(+)] to synthesize sn-glycerol 3-phosphate. Second, the mitochondrial outer membrane enzyme glycerol-3-phosphate acyltransferase esterifies an acyl-group to the sn-1 position of sn-glycerol 3-phosphate to form 1-acyl-sn-glycerol 3-phosphate (lysophosphatidic acid or LPA). Third, the enzyme 1-acyl-sn-glycerol-3-phosphate acyltransferase converts LPA into phosphatidic acid (PA or 1,2-diacyl-sn-glycerol 3-phosphate) by esterifying an acyl-group to the sn-2 position of the glycerol backbone. PA is then transferred to the inner mitochondrial membrane to continue cardiolipin synthesis. Fourth, magnesium-dependent phosphatidate cytidylyltransferase catalyzes the conversion of PA into CDP-diacylglycerol. Fifth, CDP-diacylglycerol--glycerol-3-phosphate 3-phosphatidyltransferase synthesizes phosphatidylglycerophosphate (PGP). Sixth, phosphatidylglycerophosphatase and protein-tyrosine phosphatase dephosphorylates PGP to form phosphatidylglycerol (PG). Last, cardiolipin synthase catalyzes the synthesis of cardiolipin by transferring a phosphatidyl group from a second CDP-diacylglycerol to PG. It requires a divalent metal cation cofactor.

## Reactions among these elements
1. Dihydroxyacetone phosphate + NADH => Glycerol 3-phosphate + NAD; catalysed by Glycerol-3-phosphate dehydrogenase [NAD(+)], cytoplasmic (Gpd1)
2. Isododecanoyl-CoA + Glycerol 3-phosphate => Coenzyme A + LysoPA(i-12:0/0:0); catalysed by Glycerol-3-phosphate acyltransferase
3. LysoPA(i-12:0/0:0) + Isotetradecanoyl-CoA => PA(i-12:0/i-14:0) + Coenzyme A; catalysed by 1-Acyl-sn-glycerol-3-phosphate acyltransferase epsilon
4. Cytidine triphosphate + PA(i-12:0/i-14:0) => Pyrophosphate + CDP-DG(i-12:0/i-14:0); catalysed by Phosphatidate cytidylyltransferase 2
5. CDP-DG(i-12:0/i-14:0) + Glycerol 3-phosphate => PGP(i-12:0/i-14:0) + Cytidine monophosphate; catalysed by CDP-diacylglycerol--glycerol-3-phosphate 3-phosphatidyltransferase, mitochondrial

## Proteins
Glycerol-3-phosphate dehydrogenase [NAD(+)], cytoplasmic (Gpd1, P13707); Glycerol-3-phosphate dehydrogenase [NAD(+)], cytoplasmic (Gpd1, Q5DTS5); 1-Acyl-sn-glycerol-3-phosphate acyltransferase epsilon (Agpat5, Q9D1E8); 1-acyl-sn-glycerol-3-phosphate acyltransferase epsilon (Agpat5, Q8CGN6); Phosphatidate cytidylyltransferase 2 (Cds2, Q99L43); Phosphatidate cytidylyltransferase 2 (Cds2, Q6NSU1); CDP-diacylglycerol--glycerol-3-phosphate 3-phosphatidyltransferase, mitochondrial (Pgs1, Q8BHF7); CDP-diacylglycerol--glycerol-3-phosphate 3-phosphatidyltransferase, mitochondrial (Pgs1, Q8R4R7); Phosphatidylglycerophosphatase and protein-tyrosine phosphatase 1 (Ptpmt1, Q66GT5); Phosphatidylglycerophosphatase and protein-tyrosine phosphatase 1 (Ptpmt1, Q9D622); Glycerol-3-phosphate acyltransferase; Cardiolipin synthase

## Genes in the diagram
Gpam, Crls1

## Metabolites
CDP-DG(i-12:0/i-14:0); Coenzyme A; Cytidine monophosphate; Cytidine triphosphate; Dihydroxyacetone phosphate; Glycerol 3-phosphate; Hydrogen Ion; Isododecanoyl-CoA; Isotetradecanoyl-CoA; LysoPA(i-12:0/0:0); NAD; NADH; PA(i-12:0/i-14:0); PG(16:0/16:0); PGP(i-12:0/i-14:0); Phosphate; Pyrophosphate; Water

## References
PMID 3027100, PMID 3755721, PMID 3015943, PMID 1721057, PMID 16682971, PMID 16141072